Propanoate metabolism in Haemophilus parainfluenzae T3T1
Subsystem of AGORA2 Haemophilus parainfluenzae T3T1, a genome-scale metabolic model of Haemophilus parainfluenzae T3T1, version 2.01. It holds 5 reactions and 10 genes.
Reactions are grouped by the subsystem they have in other AGORA2 strains.

1. Acetoacetyl Coenzyme A:Acetate Coa-Transferase (AACOAT), EC 6.2.1.16
   Acetoacetate + ATP + CoA => Acetoacetyl-CoA + AMP + Diphosphate  (cytoplasm)
   Genes: (g.3441.peg.35 or g.3441.peg.270 or g.3441.peg.1110) and unknown gene

2. 3-Oxopropanoate:NADP+ oxidoreductase (decarboxylating, CoA-acetylating) (MMSAD5)
   CoA + 3-oxopropanoate + NADP+ <=> H+ + Malonyl-CoA + NADPH  (cytoplasm)
   Genes: g.3441.peg.80 or g.3441.peg.1112

3. 2-Oxobutanoate formate lyase (OBTFL), EC 2.3.1.54
   2-Oxobutanoate + CoA => Formate + Propanoyl-CoA  (cytoplasm)
   Genes: g.3441.peg.1120 or g.3441.peg.1882 or g.3441.peg.547

4. Phosphate acetyltransferase (PTA2), EC 2.3.1.8
   phosphate + Propanoyl-CoA => CoA + Propanoyl phosphate  (cytoplasm)
   Genes: g.3441.peg.971

5. Propionate kinase (PPAKr), EC 2.7.2.1
   ADP + Propanoyl phosphate <=> ATP + Propionate  (cytoplasm)
   Genes: g.3441.peg.632